v4.1.2 (Halion1/dFBA-Y.lipo): Aminoacyl-tRNA biosynthesis
Organism: Yarrowia lipolytica
36 reactions and 35 genes.

- ATP + L-alanine + tRNA(Ala) => AMP + diphosphate + Ala-tRNA(Ala) in the cytoplasm. alanyl-tRNA synthetase (EC 6.1.1.7), encoded by YALI0B04180g. PMID 7761427. Reaction included due to bidirectional BLAST with S. cerevisiae gene, added by getModelFromHomology
- 4-guanidinobutanamide + H2O => 4-guanidinobutanoic acid + ammonium in the cytoplasm. amidase (EC 6.3.5.7), encoded by YALI0F23441g. Reaction included due to orthology and bidirectional BLAST with S. cerevisiae gene, added by getModelFromHomology
- ATP + L-arginine + tRNA(Arg) => AMP + Arg-tRNA(Arg) + diphosphate in the cytoplasm. arginyl-tRNA synthetase (EC 6.1.1.19), encoded by YALI0E17985g. Reaction included due to orthology and bidirectional BLAST with S. cerevisiae gene, added by getModelFromHomology
- ATP + L-arginine + tRNA(Arg), mitchondrial => AMP + Arg-tRNA(Arg) + diphosphate in the mitochondrion. arginyl-tRNA synthetase (EC 6.1.1.19), encoded by YALI0E17985g. Reaction included due to orthology and bidirectional BLAST with S. cerevisiae gene, added by getModelFromHomology
- ATP + L-asparagine + tRNA(Asn) => AMP + Asn-tRNA(Asn) + diphosphate in the cytoplasm. Asparaginyl-tRNA synthetase (EC 6.1.1.22), encoded by YALI0E05005g. PMID 9605503. Reaction included due to orthology and bidirectional BLAST with S. cerevisiae gene, added by getModelFromHomology
- ATP + L-asparagine + tRNA(Asn), mitchondrial => AMP + diphosphate + Asn-tRNA(Asn) in the mitochondrion. asparaginyl-tRNA synthetase, miotchondrial (EC 6.1.1.22), encoded by YALI0E04939g. PMID 9605503. Reaction included due to bidirectional BLAST with S. cerevisiae gene, added by getModelFromHomology
- ATP + L-aspartate + tRNA(Asp) => AMP + Asp-tRNA(Asp) + diphosphate in the cytoplasm. Aspartyl-tRNA synthetase (EC 6.1.1.12), encoded by YALI0D22264g. PMID 3902099. Reaction included due to orthology and bidirectional BLAST with S. cerevisiae gene, added by getModelFromHomology
- ATP + L-aspartate + tRNA(Asp), mitchondrial => AMP + Asp-tRNA(Asp) + diphosphate in the mitochondrion. Aspartyl-tRNA synthetase (EC 6.1.1.12), encoded by YALI0F26433g. PMID 2668951. Reaction included due to orthology and bidirectional BLAST with S. cerevisiae gene, added by getModelFromHomology
- ATP + L-cysteine + tRNA(Cys) => AMP + Cys-tRNA(Cys) + diphosphate in the cytoplasm. cysteinyl-tRNA synthetase (EC 6.1.1.16), encoded by YALI0D15268g. PMID 9523015. Reaction included due to orthology and bidirectional BLAST with S. cerevisiae gene, added by getModelFromHomology
- ATP + L-glutamine + tRNA(Gln) => AMP + diphosphate + Gln-tRNA(Gln) in the cytoplasm. glutaminyl-tRNA synthetase (EC 6.1.1.18), encoded by YALI0C03674g. PMID 2991203. Reaction included due to orthology and bidirectional BLAST with S. cerevisiae gene, added by getModelFromHomology
- ATP + L-glutamate + tRNA(Glu) => AMP + diphosphate + Glu-tRNA(Glu) in the cytoplasm. glutamyl-tRNA synthetase (EC 6.1.1.17), encoded by YALI0E28468g. Reaction included due to orthology and bidirectional BLAST with S. cerevisiae gene, added by getModelFromHomology
- ATP + L-glutamate + tRNA(Glu), mitchondrial => AMP + diphosphate + Glu-tRNA(Glu) in the mitochondrion. glutamyl-tRNA synthetase (EC 6.1.1.17), encoded by YALI0E17919g. PMID 7607232. Reaction included due to orthology and bidirectional BLAST with S. cerevisiae gene, added by getModelFromHomology
- ATP + L-glycine + tRNA(Gly) => AMP + diphosphate + Gly-tRNA(Gly) in the cytoplasm. glycyl-tRNA synthetase (EC 6.1.1.14), encoded by YALI0E14597g. PMID 10874035. Reaction included due to bidirectional BLAST with S. cerevisiae gene, added by getModelFromHomology
- ATP + L-histidine + tRNA(His) => AMP + diphosphate + His-tRNA(His) in the cytoplasm. histidyl-tRNA synthetase (EC 6.1.1.21), encoded by YALI0E13123g. PMID 1459448. Reaction included due to orthology and bidirectional BLAST with S. cerevisiae gene, added by getModelFromHomology
- ATP + L-histidine + tRNA(His), mitchondrial => AMP + diphosphate + His-tRNA(His) in the mitochondrion. histidyl-tRNA synthetase (EC 6.1.1.21), encoded by YALI0E13123g. PMID 1459448. Reaction included due to orthology and bidirectional BLAST with S. cerevisiae gene, added by getModelFromHomology
- ATP + L-isoleucine + tRNA(Ile) => AMP + diphosphate + Ile-tRNA(Ile) in the cytoplasm. isoleucyl-tRNA synthetase (EC 6.1.1.5), encoded by YALI0A00264g. PMID 7619074. Reaction included due to orthology and bidirectional BLAST with S. cerevisiae gene, added by getModelFromHomology
- ATP + L-isoleucine + tRNA(Ile), mitchondrial => AMP + diphosphate + Ile-tRNA(Ile) in the mitochondrion. isoleucyl-tRNA synthetase (EC 6.1.1.5), encoded by YALI0C10780g. PMID 7607232. Reaction included due to orthology and bidirectional BLAST with S. cerevisiae gene, added by getModelFromHomology
- ATP + L-leucine + tRNA(Leu) => AMP + diphosphate + Leu-tRNA(Leu) in the cytoplasm. leucyl-tRNA synthetase (EC 6.1.1.4), encoded by YALI0E24607g. PMID 9742237. Reaction included due to orthology and bidirectional BLAST with S. cerevisiae gene, added by getModelFromHomology
- ATP + L-leucine + tRNA(Leu), mitchondrial => AMP + diphosphate + Leu-tRNA(Leu) in the mitochondrion. leucyl-tRNA synthetase (EC 6.1.1.4), encoded by YALI0F02299g. PMID 1990003. Reaction included due to orthology and bidirectional BLAST with S. cerevisiae gene, added by getModelFromHomology
- ATP + L-lysine + tRNA(Lys) => AMP + diphosphate + Lys-tRNA(Lys) in the cytoplasm. lysyl-tRNA synthetase (EC 6.1.1.6), encoded by YALI0F16291g. PMID 2903861. Reaction included due to orthology and bidirectional BLAST with S. cerevisiae gene, added by getModelFromHomology
- ATP + L-lysine + tRNA(Lys), mitchondrial => AMP + diphosphate + Lys-tRNA(Lys) in the mitochondrion. lysyl-tRNA synthetase (EC 6.1.1.6), encoded by YALI0D23639g. PMID 2016746. Reaction included due to orthology with S. cerevisiae gene, added by getModelFromHomology
- ATP + L-methionine + tRNA(Met) => AMP + diphosphate + Met-tRNA(Met) in the cytoplasm. methionyl-tRNA synthetase (EC 6.1.1.10), encoded by YALI0F29843g. PMID 6304034. Reaction included due to orthology and bidirectional BLAST with S. cerevisiae gene, added by getModelFromHomology
- ATP + L-methionine + tRNA(Met), mitchondrial => AMP + diphosphate + Met-tRNA(Met) in the mitochondrion. methionyl-tRNA synthetase (EC 6.1.1.10), encoded by YALI0D03619g. PMID 2645139. Reaction included due to orthology and bidirectional BLAST with S. cerevisiae gene, added by getModelFromHomology
- 10-formyl-THF + Met-tRNA(Met) => fMet-tRNA(fMet) + H+ + THF in the mitochondrion. methionyl-tRNA formyltransferase (EC 2.1.2.9), encoded by YALI0F06820g. Reaction included due to orthology with S. cerevisiae gene, added by getModelFromHomology
- ATP + L-phenylalanine + tRNA(Phe) => AMP + diphosphate + Phe-tRNA(Phe) in the cytoplasm. phenylalanyl-tRNA synthetase (EC 6.1.1.20), encoded by YALI0D16643g and YALI0E22979g. PMID 3049607. Reaction included due to bidirectional BLAST with S. cerevisiae gene, added by getModelFromHomology
- ATP + L-phenylalanine + tRNA(Phe), mitchondrial => AMP + diphosphate + Phe-tRNA(Phe) in the mitochondrion. phenylalanyl-tRNA synthetase (EC 6.1.1.20), encoded by YALI0C18535g. PMID 3029120. Reaction included due to orthology and bidirectional BLAST with S. cerevisiae gene, added by getModelFromHomology
- ATP + L-proline + tRNA(Pro) => AMP + diphosphate + H+ + Pro-tRNA(Pro) in the cytoplasm. prolyl-tRNA synthetase (EC 6.1.1.15), encoded by YALI0E05027g. Reaction included due to orthology and bidirectional BLAST with S. cerevisiae gene, added by getModelFromHomology
- ATP + L-serine + tRNA(Ser) => AMP + diphosphate + Ser-tRNA(Ser) in the cytoplasm. seryl-tRNA synthetase (EC 6.1.1.11), encoded by YALI0B05918g or YALI0F02629g. PMID 3031581. Reaction included due to orthology and bidirectional BLAST with S. cerevisiae gene, added by getModelFromHomology
- ATP + L-threonine + tRNA(Thr) => AMP + diphosphate + Thr-tRNA(Thr) in the cytoplasm. threonyl-tRNA synthetase (EC 6.1.1.3), encoded by YALI0A09427g or YALI0F11231g. PMID 2995918.
- ATP + L-threonine + tRNA(Thr), mitchondrial => AMP + diphosphate + Thr-tRNA(Thr) in the mitochondrion. threonyl-tRNA synthetase (EC 6.1.1.3), encoded by YALI0A09427g or YALI0F11231g. PMID 2999113.
- ATP + L-tryptophan + tRNA(Trp) => AMP + diphosphate + Trp-tRNA(Trp) in the cytoplasm. tryptophanyl-tRNA synthetase (EC 6.1.1.2), encoded by YALI0B08943g. PMID 9046085. Reaction included due to orthology and bidirectional BLAST with S. cerevisiae gene, added by getModelFromHomology
- ATP + L-tryptophan + tRNA(Trp), mitchondrial => AMP + diphosphate + Trp-tRNA(Trp) in the mitochondrion. tryptophanyl-tRNA synthetase (EC 6.1.1.2), encoded by YALI0C18425g. PMID 2999114. Reaction included due to orthology and bidirectional BLAST with S. cerevisiae gene, added by getModelFromHomology
- ATP + L-tyrosine + tRNA(Tyr) => AMP + diphosphate + Tyr-tRNA(Tyr) in the cytoplasm. tyrosyl-tRNA synthetase (EC 6.1.1.1), encoded by YALI0C15224g. PMID 8509419. Reaction included due to orthology and bidirectional BLAST with S. cerevisiae gene, added by getModelFromHomology
- ATP + L-tyrosine + tRNA(Tyr), mitchondrial => AMP + diphosphate + Tyr-tRNA(Tyr) in the mitochondrion. tyrosyl-tRNA synthetase (EC 6.1.1.1), encoded by YALI0E29139g. PMID 3315228. Reaction included due to orthology with S. cerevisiae gene, added by getModelFromHomology
- ATP + L-valine + tRNA(Val) => AMP + diphosphate + Val-tRNA(Val) in the cytoplasm. valyl-tRNA synthetase (EC 6.1.1.9), encoded by YALI0F20218g. PMID 3294828. Reaction included due to orthology and bidirectional BLAST with S. cerevisiae gene, added by getModelFromHomology
- ATP + L-valine + tRNA(Val), mitchondrial => AMP + diphosphate + Val-tRNA(Val) in the mitochondrion. valyl-tRNA synthetase (EC 6.1.1.9), encoded by YALI0F20218g. PMID 3294828. Reaction included due to orthology and bidirectional BLAST with S. cerevisiae gene, added by getModelFromHomology